One subsystem of AGORA2 Streptococcus agalactiae GB00082, a genome-scale metabolic model of Streptococcus agalactiae GB00082, version 2.01: 13 reactions and 16 genes.

reaction | equation | compartment | EC | gene rule | PMID
3,4-Dihydroxy-2-butanone-4-phosphate synthase | D-ribulose 5-phosphate(2-) → 3,4-dihydroxy-2-butanone 4-phosphate + Formate + H+ | cytosol | 4.1.99.12 | 1154897.3.150_6.peg | -
riboflavin synthase | 4-(1-D-Ribitylamino)-5-aminouracil + 3,4-dihydroxy-2-butanone 4-phosphate → 6,7-Dimethyl-8-(1-D-ribityl)lumazine + 2 H2O + phosphate | cytosol | 2.5.1.9 | 1154897.3.151_8.peg | -
riboflavin synthase | 2 6,7-Dimethyl-8-(1-D-ribityl)lumazine → 4-(1-D-Ribitylamino)-5-aminouracil + Riboflavin | cytosol | 2.5.1.9 | 1154897.3."148_10.peg or 1154897.3.149_10".peg | -
Riboflavin Kinase | ATP + Riboflavin → ADP + FMN + H+ | cytosol | 2.7.1.26 | 1154897.3.1979_19_17.peg | -
FMN Adenylyltransferase | ATP + FMN + H+ → FAD + Diphosphate | cytosol | 2.7.7.2 | 1154897.3.1979_19_17.peg | -
FMN reductase | FMN + H+ + NADH → Reduced FMN + NAD+ | cytosol | 1.5.1.29 | WP_000673645.1 or QOR44_RS05405 [WP_000766628.1] | -
diaminohydroxyphosphoribosylaminopryrimidine deaminase (25drapp) | 2,5-Diamino-6-(ribosylamino)-4-(3H)-pyrimidinone 5-phosphate + H2O + H+ → 5-Amino-6-(5-phosphoribosylamino)uracil + Ammonium | cytosol | 3.5.4.26 | 1154897.3.147_2_5.peg | -
5-amino-6-(5-phosphoribosylamino)uracil reductase | 5-Amino-6-(5-phosphoribosylamino)uracil + H+ + NADPH → 5-Amino-6-(5-phosphoribitylamino)uracil + NADP+ | cytosol | 1.1.1.193 | 1154897.3.147_2_5.peg | -
pyrimidine phosphatase | 5-Amino-6-(5-phosphoribitylamino)uracil + H2O → 4-(1-D-Ribitylamino)-5-aminouracil + phosphate | cytosol | 3.1.3.- | - | -
GTP cyclohydrolase II | GTP + 3 H2O → 2,5-Diamino-6-hydroxy-4-(5-phosphoribosylamino)-pyrimidine + Formate + 2 H+ + Diphosphate | cytosol | 3.5.4.25 | 1154897.3.150_6.peg | -
diaminohydroxyphosphoribosylaminopyrimidine deaminase | 2,5-Diamino-6-hydroxy-4-(5-phosphoribosylamino)-pyrimidine + H2O + H+ → 5-Amino-6-(5-phosphoribosylamino)uracil + Ammonium | cytosol | 3.5.4.26 | SAG0306_RS119915 and SAG0306_RS119915 | -
GTP diphosphokinase | ATP + GTP → AMP + Guanosine 3-diphosphate 5-triphosphate + H+ | cytosol | 2.7.6.5 | SAG0306_RS115805 or (WP_000449636.1 or SAG0306_RS118345 or WP_000061344.1 or WP_000237875.1 or SAG0306_RS112065) | -
5-Nucleotidase (dTMP) | H2O + NMN → phosphate + N-Ribosylnicotinamide | cytosol | 3.1.3.35, 3.1.3.5, 3.1.3.89 | SAG0306_RS118325 | -

Genes: 1154897.3.147_2_5.peg, 1154897.3.150_6.peg, SAG0306_RS119915, 1154897.3.1979_19_17.peg, WP_000673645.1, QOR44_RS05405, SAG0306_RS115805, WP_000449636.1, SAG0306_RS118345, WP_000061344.1, WP_000237875.1, SAG0306_RS112065, SAG0306_RS118325, 1154897.3.151_8.peg, 1154897.3."148_10.peg, 1154897.3.149_10".peg

Subsystem: Vitamin B2 metabolism